Fatty Acid Degradation in an organism or community that the file does not name
Subsystem of P3_G9 (Mvgnu/glyclact), a genome-scale metabolic model of an organism or community that the file does not name. It holds 5 reactions and 5 genes.
The model file names no subsystems; reactions are grouped by the subsystem or pathway that their identifiers have in BiGG, VMH, KEGG or MetaCyc, so a group may be only a fragment of its pathway.

1. Acyl-CoA dehydrogenase (butanoyl-CoA) (ACOAD1), EC 1.3.1.44, 1.3.1.9, 1.3.99.2
   Crotonoyl-CoA + H+ + NADH => Butanoyl-CoA + NAD+  (cytosol)
   Genes: FAFGDGMC_00028 or FAFGDGMC_00031 or FAFGDGMC_00787 or FAFGDGMC_01573

2. Acyl-CoA dehydrogenase (hexanoyl-CoA) (ACOAD2), EC 1.3.1.44
   H+ + Trans-Hex-2-enoyl-CoA + NADH <=> Hexanoyl-CoA (n-C6:0CoA) + NAD+  (cytosol)
   Genes: FAFGDGMC_00028 or FAFGDGMC_00031

3. Acyl-CoA dehydrogenase (octanoyl-CoA) (ACOAD3), EC 1.3.99.3
   NAD+ + Octanoyl-CoA (n-C8:0CoA) <=> H+ + NADH + Trans-Oct-2-enoyl-CoA  (cytosol)
   Genes: FAFGDGMC_00028 or FAFGDGMC_00031

4. Fatty acid  CoA ligase  tetradecanoate (FACOAL140)
   ATP + CoA + Tetradecanoate (n-C14:0) => AMP + Diphosphate + Tetradecanoyl-CoA (n-C14:0CoA)  (cytosol)
   Genes: FAFGDGMC_01574

5. Acyl-CoA dehydrogenase (tetradecanoyl-CoA) (ACOAD6), EC 1.3.99.3
   NAD+ + Tetradecanoyl-CoA (n-C14:0CoA) <=> H+ + NADH + Trans-Tetradec-2-enoyl-CoA  (cytosol)
   Genes: FAFGDGMC_00028 or FAFGDGMC_00031